One subsystem of 742723.0 (lanl/friendlyNets), a genome-scale metabolic model of Lachnospiraceae bacterium 2_1_46FAA: 14 reactions and 8 genes.
The model file names no subsystems; reactions are grouped by the subsystem or pathway that their identifiers have in BiGG, VMH, KEGG or MetaCyc, so a group may be only a fragment of its pathway.

1. 1-Deoxy-D-xylulose-5-phosphate isomeroreductase, EC 1.1.1.267
   2-C-methyl-D-erythritol4-phosphate + NADP <-> 1-deoxy-D-xylulose5-phosphate + NADPH + H+  (cytosol)
   Genes: EGG84709.1

2. CTP: 2-C-Methyl-D-erythritol 4-phosphate cytidylyltransferase, EC 2.7.7.60
   CTP + 2-C-methyl-D-erythritol4-phosphate -> PPi + 4--cytidine5-diphospho-2-C-methyl-D-erythritol  (cytosol)
   Genes: EGG80230.1

3. ATP:4-(Cytidine 5'-diphospho)-2-C-methyl-D-erythritol 2-phosphotransferase, EC 2.7.1.148
   4--cytidine5-diphospho-2-C-methyl-D-erythritol + ATP -> ADP + H+ + 2-phospho-4--cytidine5-diphospho-2-C-methyl-D-erythritol  (cytosol)
   Genes: EGG81273.1

4. 2-Phospho-4-(cytidine 5'-diphospho)-2-C-methyl-D-erythritol CMP-lyase (cyclizing), EC 4.6.1.12
   2-phospho-4--cytidine5-diphospho-2-C-methyl-D-erythritol <-> 2-C-methyl-D-erythritol2-4-cyclodiphosphate + CMP  (cytosol)
   Genes: EGG79546.1

5. (E)-4-hydroxy-3-methylbut-2-en-1-yl-diphosphate:oxidized ferredoxinoxidoreductase (hydrating), EC 1.17.7.1
   2 H+ + 2-C-methyl-D-erythritol2-4-cyclodiphosphate + 2 Reducedferredoxin -> H2O + 1-Hydroxy-2-methyl-2-butenyl 4-diphosphate + 2 Oxidizedferredoxin  (cytosol)

6. 1-hydroxy-2-methyl-2-(E)-butenyl 4-diphosphate reductase (dmpp), EC 1.17.1.2
   1-Hydroxy-2-methyl-2-butenyl 4-diphosphate + NADH + H+ -> H2O + NAD + DMAPP  (cytosol)
   Genes: EGG84225.1

7. Isopentenyl-diphosphate delta3-delta2-isomerase, EC 5.3.3.2
   Isopentenyldiphosphate <-> DMAPP  (cytosol)
   Genes: EGG84986.1

8. Dimethylallyl-diphosphate:isopentenyl-diphosphate, EC 2.5.1.1
   Isopentenyldiphosphate + DMAPP -> PPi + H+ + Geranyldiphosphate  (cytosol)

9. Geranyl-diphosphate:isopentenyl-diphosphate geranyltrans-transferase, EC 2.5.1.10
   Geranyldiphosphate + Isopentenyldiphosphate -> PPi + H+ + Farnesyldiphosphate  (cytosol)
   Genes: EGG84263.1

10. (2E,6E)-farnesyl-diphosphate:isopentenyl-diphosphate farnesyltranstransferase (adding 4 isopentenyl units), EC 2.5.1.30
   4 Isopentenyldiphosphate + Farnesyldiphosphate -> 4 PPi + 4 H+ + all-trans-Heptaprenyl diphosphate  (cytosol)
   Genes: EGG84213.1

11. isopentenyl-diphosphate:NAD(P)+ oxidoreductase, EC 1.17.1.2
   NADPH + H+ + 1-Hydroxy-2-methyl-2-butenyl 4-diphosphate -> H2O + NADP + Isopentenyldiphosphate  (cytosol)
   Genes: EGG84225.1

12. (2E,6E)-farnesyl-diphosphate:isopentenyl-diphosphate cistransferase (adding 8 isopentenyl units), EC 2.5.1.31
   7 Isopentenyldiphosphate + trans,trans,cis-Geranylgeranyl diphosphate -> 7 PPi + 7 H+ + Bactoprenyl diphosphate  (cytosol)

13. S-Adenosyl-L-methionine:protein-C-terminal-S-farnesyl-L-cysteine O-methyltransferase, EC 2.1.1.100
   Protein C-terminal S-farnesyl-L-cysteine methyl ester + S-Adenosyl-homocysteine -> Protein C-terminal S-farnesyl-L-cysteine + S-Adenosyl-L-methionine  (cytosol)

14. prenylcycteine methylesterase, EC 3.1.1.-
   H+ + Methanol + Protein C-terminal S-farnesyl-L-cysteine -> H2O + Protein C-terminal S-farnesyl-L-cysteine methyl ester  (cytosol)

Genes: EGG84709.1, EGG84986.1, EGG79546.1, EGG81273.1, EGG84225.1, EGG80230.1, EGG84263.1, EGG84213.1

Subsystem: Terpenoid backbone biosynthesis